blankName (saracardoso/Metabolic_Models): Tyrosine metabolism
Organism: Homo sapiens
53 reactions and 40 genes.

reaction | equation | compartment | EC | gene rule | PMID
MAR04681 | H+ + phenylalanine → CO2 + phenethylamine | cytosol | 4.1.1.28 | DDC | - Closed in the default model.
MAR04682 | H2O + O2 + phenethylamine → H+ + H2O2 + NH3 + phenylacetaldehyde | cytosol | 1.4.3.4, 1.4.3.21 | AOC1 or MAOB or AOC3 or AOC2 or MAOA | - Closed in the default model.
MAR04683 | H2O + NAD+ + phenylacetaldehyde → 2 H+ + NADH + phenylacetate | cytosol | 1.2.1.5, 1.2.1.39 | ALDH3B1 or ALDH3A1 or ALDH3B2 or ALDH1A3 | 15230339 Closed in the default model.
MAR04686 | 2 H+ + NADPH + phenylacetate → H2O + NADP+ + phenylacetaldehyde | cytosol | 1.2.1.5 | ALDH3B1 or ALDH3A1 or ALDH3B2 or ALDH1A3 | 17379813, 18621017 Closed in the default model.
Formation of Tyraminium | H+ + NADPH + O2 + phenethylamine → H2O + NADP+ + tyramine | cytosol | - | - | 23683503 Closed in the default model.
MAR08535 | PAPS + tyramine → H+ + PAP + tyramine-O-sulfate | cytosol | 2.8.2.1 | SULT1A1 or SULT1A2 or SULT1A4 or SULT1A3 | - Closed in the default model.
Formation of Dopamine | H+ + NADPH + O2 + tyramine → dopamine + H2O + NADP+ | cytosol | - | - | 23683503 Closed in the default model.
MAR07689 | dopamine + PAPS → dopamine-3-O-sulfate + H+ + PAP | cytosol | 2.8.2.1 | SULT1A1 or SULT1A2 or SULT1A4 or SULT1A3 | -
Dopamine 4-O-Sulfotransferase | dopamine + PAPS → H+ + PAP + Dopamine 4-O-Sulphate | cytosol | 2.8.2.1 | SULT1A1 or SULT1A3 | 23683503
Dopamine 4-O-Glucuronidation | dopamine + UDP-glucuronate → H+ + UDP + Dopamine-4-O-Glucuronide | cytosol | 2.4.1.17 | (CHPF and CHSY1) or CSGALNACT1 or CSGALNACT2 or CHSY3 | 19116261 Closed in the default model.
Dopamine 3-O-Glucuronidation | dopamine + UDP-glucuronate → H+ + UDP + Dopamine-3-O-Glucuronide | cytosol | 2.4.1.17 | (CHPF and CHSY1) or CSGALNACT1 or CSGALNACT2 or CHSY3 | 23683503 Closed in the default model.
Tyrosinase: Dopamine Oxidation | 2 dopamine + O2 → 2 dopamine-O-quinone + 2 H2O | cytosol | 1.14.18.1 | TYR | 10563835 Closed in the default model.
Dopamine-O-Quinone Cysteine Addition | cysteine + dopamine-O-quinone → 5-S-Cysteinyldopamine | cytosol | - | - | 9952424 Closed in the default model.
MAR04702 | homogentisate + NADPH + O2 → CO2 + gentisate aldehyde + H2O + NADP+ | cytosol | 4.1.1.- | - | -
MAR04703 | gentisate aldehyde + H2O + NAD+ → 2,5-dihydroxybenzoate + 2 H+ + NADH | cytosol | 1.2.1.29 | AOX1 | 11569919, 16143537 Closed in the default model.
MAR04704 | gentisate aldehyde + H2O + O2 → 2,5-dihydroxybenzoate + H+ + H2O2 | cytosol | 1.2.3.1 | AOX1 | 11569919, 16143537
MAR07701 | H+ + NADPH + O2 → H2O2 + NADP+ | cytosol | 1.11.1.-, 1.6.3.1 | DUOX1 or DUOX2 | - Closed in the default model.
MAR08094 | noradrenaline + PAPS → H+ + norepinephrine sulfate + PAP | cytosol | - | SULT1A3 | -
MAR08529 | H2O + methylamine + O2 → formaldehyde + H+ + H2O2 + NH3 | cytosol | 1.4.3.6, 1.4.3.21, 1.4.3.22 | AOC1 or AOC3 or AOC2 | - Closed in the default model.
MAR03935 | formaldehyde + GSH ⇌ hydroxymethylglutathione | cytosol | 4.4.1.22 | HMGCL | -
MAR08530 | formaldehyde + GSH + NAD+ → formylglutathione + H+ + NADH | cytosol | 1.1.1.1 | ADHFE1 or ADH6 or ADH1A or ADH7 or ADH1B or ADH5 or ADH4 or ADH1C | - Closed in the default model.
MAR08534 | PAPS + triiodothyronine → 3,5,3-triiodothyronine-4-sulfate + H+ + PAP | cytosol | 2.8.2.1 | SULT1A1 or SULT1A2 or SULT1A4 or SULT1A3 | - Closed in the default model.
MAR08537 | O2 + tetrahydrobiopterin + tyrosine → 4alpha-hydroxytetrahydrobiopterin + L-dopa | cytosol | 1.14.16.2 | TH | - Closed in the default model.
MAR08542 | 2 L-dopa + O2 → 2 H2O + 2 L-dopaquinone | cytosol | 1.14.18.1 | TYR | - Closed in the default model.
MAR08541 | O2 + 2 tyrosine → 2 L-dopa | cytosol | 1.14.18.1 | TYR | - Closed in the default model.
Methylamine Oxidase | H2O + methylamine + O2 → formaldehyde + H2O2 + NH4+ | cytosol | 1.4.3.6 | AOC1 or AOC3 or AOC2 | 11136547, 14715500, 9131641 Closed in the default model.
Acetylation of Tyrosine | acetyl-CoA + tyrosine → CoA + H+ + N-Acetyl-Tyrosine | mitochondria | 2.3.1.1 | - | 7705801, 2507878, 11005799 Closed in the default model.
Alternative Route for Formation of Succinylacetone, from Fumarylacetoacetate | fumarylacetoacetate + H+ + NADH → NAD+ + Succinyl-Acetoacetate | cytosol | - | - | 270706, 8790725, 12052898, 16448836, 7246125, 8776026 Closed in the default model.
Alternative Route for Formation of Succinylacetone, from Succinyl-Acetoacetate | H+ + Succinyl-Acetoacetate → CO2 + Succinylacetone | cytosol | - | - | 270706, 8790725, 12052898, 16448836, 7246125, 8776026
Alternative Route for Formation of Succinylacetone, from Maleylacetoacetate | 4-maleylacetoacetate + H+ + NADH → NAD+ + Succinyl-Acetoacetate | cytosol | - | - | 270706, 8790725, 12052898, 16448836, 7246125, 8776026
Formation of Vanilpyruvic Acid from Vanilalanine | 3-O-methyldopa + AKG → glutamate + Vanilpyruvic Acid | cytosol | 2.6.1.2 | GPT2 or GPT | - Closed in the default model.
Formation of Vanil-Lactate | H+ + NADH + Vanilpyruvic Acid → NAD+ + Vanil-Lactate | cytosol | - | - | - Closed in the default model.
Acetylation of 3-Methoxy-Tyrosine | acetyl-CoA + 3-O-methyldopa → CoA + H+ + N-Acetylvanilalanine | mitochondria | - | - | - Closed in the default model.
3, 4-Dihydroxyphenylethanol:NADP+ Reductase | 3,4-dihydroxyphenylacetaldehyde + H+ + NADPH → NADP+ + 3,4-Dihydroxyphenylethanol | cytosol | 1.1.1.2 | AKR1A1 | 10797558
Gamma-Glutamyltransferase | H2O + 5-S-glutathionyl-L-dopa ⇌ glutamate + 5-S-Cysteinylglycine Dopa | extracellular | 2.3.2.2 | GGT5 | 9195564
Cysteinylglycine Dipeptidase | H2O + 5-S-Cysteinylglycine Dopa → glycine + 5-S-cysteinyldopa | extracellular | - | - | 9195564 Closed in the default model.
MAR04685 | H2O + NAD+ + phenylacetaldehyde → 2 H+ + NADH + phenylacetate | mitochondria | 1.2.1.5, 1.2.1.39 | ALDH3B1 or ALDH3A1 or ALDH3B2 or ALDH1A3 | 15230339 Closed in the default model.
MAR04687 | 2 H+ + NADPH + phenylacetate → H2O + NADP+ + phenylacetaldehyde | mitochondria | 1.2.1.5 | ALDH3B1 or ALDH3A1 or ALDH3B2 or ALDH1A3 | 17379813, 18621017 Closed in the default model.
MAR06988 | 2 H+ + H2O2 + 2 iodide → 2 H2O + iodine | cytosol | 1.11.1.8 | TPO | -
MAR08543 | 3-iodo-L-tyrosine + iodine → 3,5-diiodo-L-tyrosine + H+ + iodide | cytosol | 1.11.1.8 | TPO | -
MAR08544 | iodine + tyrosine → 3-iodo-L-tyrosine + H+ + iodide | cytosol | 1.11.1.8 | TPO | -
MAR08533 | 2 2-carboxy-2,3-dihydro-5,6-dihydroxyindole + O2 → 2 H2O + 2 L-dopachrome | cytosol | 1.14.18.1 | TYR | - Closed in the default model.
MAR09733 | H+ + L-dopachrome → CO2 + 5,6-dihydroxyindole | cytosol | - | - | - Closed in the default model.
MAR09734 | O2 + 2 5,6-dihydroxyindole → 2 H2O + 2 indole-5,6-quinone | cytosol | 1.14.18.1 | TYR | - Closed in the default model.
MAR08540 | 5,6-dihydroxyindole-2-carboxylate + O2 + indole-5,6-quinone → H2O + eumelanin | cytosol | - | - | - Closed in the default model.
RE3198C | H+ + L-dopachrome + NADH → 2-carboxy-2,3-dihydro-5,6-dihydroxyindole + NAD+ | cytosol | - | - | 11744399 Closed in the default model.
L-Dopachrome Decarboxylation | H+ + L-dopachrome → CO2 + dopaminochrome | cytosol | - | - | 23683503 Closed in the default model.
2, 3-Dihydro-1H-Indole-5, 6-Dione Tautomerization | 2,3-Dihydro-1H-Indole-5,6-Dione ⇌ dopaminochrome | cytosol | - | - | -
Tyrosinase: 5, 6-Dihydroxyindole Oxygen Oxidoreductase | 2 dopaminochrome + O2 → 2 H2O + 2 indole-5,6-quinone | cytosol | 1.14.18.1 | TYR | 24548101 Closed in the default model.
Leukoaminochrome Autoxidation | leukoaminochrome + O2 → H2O2 + 2,3-Dihydro-1H-Indole-5,6-Dione | cytosol | - | - | 22966478
Dt-Diaphorase: NADP Quinone Oxireductase | H+ + NADPH + 2,3-Dihydro-1H-Indole-5,6-Dione → leukoaminochrome + NADP+ | cytosol | - | NQO1 | 22966478
Dt-Diaphorase: NAD Quinone Oxireductase | H+ + NADH + 2,3-Dihydro-1H-Indole-5,6-Dione → leukoaminochrome + NAD+ | cytosol | - | NQO1 | 22966478
2, 3-Dihydro-1H-Indole-5, 6-Dione Glutathione Conjugation | GSH + 2,3-Dihydro-1H-Indole-5,6-Dione → 4-S-Glutathionyl-5,6-Dihydroxyindoline | cytosol | 2.5.1.18 | GSTM2 | 24548101 Closed in the default model.

Genes: HMGCL, DDC, AOC1, MAOB, AOC3, AOC2, MAOA, ALDH3B1, ALDH3A1, ALDH3B2, ALDH1A3, AOX1, TPO, SULT1A1, SULT1A2, SULT1A4, SULT1A3, DUOX1, DUOX2, ADHFE1, ADH6, ADH1A, ADH7, ADH1B, ADH5, ADH4, ADH1C, TYR, TH, GPT2, GPT, CHPF, CHSY1, CSGALNACT1, CSGALNACT2, CHSY3, AKR1A1, GGT5, NQO1, GSTM2